One subsystem of Lactobacillus plantarum strain Nizo1840 (Tjmoutinho/Lactobacillus), a genome-scale metabolic model of Lactiplantibacillus plantarum: 3 reactions and 1 gene.
The model file names no subsystems; reactions are grouped by the subsystem or pathway that their identifiers have in BiGG, VMH, KEGG or MetaCyc, so a group may be only a fragment of its pathway.

1. L-Isoleucine:2-oxoglutarate aminotransferase, EC 2.6.1.42
   2-Oxoglutarate + L-Isoleucine <=> L-Glutamate + 3MOP  (cytosol)
   Genes: 1590_._230_._peg_._1324

2. L-Valine:2-oxoglutarate aminotransferase, EC 2.6.1.42, 2.6.1.6
   2-Oxoglutarate + L-Valine <=> L-Glutamate + 3-Methyl-2-oxobutanoate  (cytosol)
   Genes: 1590_._230_._peg_._1324

3. L-Leucine:2-oxoglutarate aminotransferase, EC 2.6.1.42, 2.6.1.6, 2.6.1.67
   2-Oxoglutarate + L-Leucine <=> L-Glutamate + 4MOP  (cytosol)
   Genes: 1590_._230_._peg_._1324

Subsystem: Valine, leucine and isoleucine degradation